CoA synthesis in Prevotella oulorum F0390
Subsystem of AGORA2 Prevotella oulorum F0390, a genome-scale metabolic model of Prevotella oulorum F0390, version 2.01. It holds 9 reactions and 6 genes.
Reactions are grouped by the subsystem they have in other AGORA2 strains.

reaction | equation | compartment | EC | gene rule | PMID
ACPS1: acyl-carrier protein synthase | apoprotein + CoA -> acyl carrier protein + H+ + adenosine 3,5-bismonophosphate(4-) | cytoplasm | 2.7.8.7 | - | -
MOHMT: 3-methyl-2-oxobutanoate hydroxymethyltransferase | 3-methyl-2-oxobutanoate + H2O + 5,10-Methylenetetrahydrofolate -> 2-Dehydropantoate + 5,6,7,8-Tetrahydrofolate | cytoplasm | 2.1.2.11 | panB | -
PANTS: pantothenate synthase | beta-alanine + ATP + (R)-Pantoate -> AMP + H+ + (R)-Pantothenate + Diphosphate | cytoplasm | 6.3.2.1 | panC | -
PNTK: Pantothenate Kinase | ATP + (R)-Pantothenate -> D-4-Phosphopantothenate + ADP + H+ | cytoplasm | 2.7.1.33 | coaW | -
PPNCL3: Phosphopantothenate-Cysteine Ligase | D-4-Phosphopantothenate + ATP + L-cysteine -> N-((R)-4-Phosphopantothenoyl)-L-cysteine + AMP + H+ + Diphosphate | cytoplasm | 6.3.2.-, 6.3.2.5 | HMPREF9431_RS03015 | -
PPCDC: Phosphopantothenoylcysteine Decarboxylase | N-((R)-4-Phosphopantothenoyl)-L-cysteine + H+ -> CO2 + Pantetheine 4-phosphate | cytoplasm | 4.1.1.36 | HMPREF9431_RS03015 and HMPREF9431_RS03015 | -
PTPAT: Phosphopantetheine Adenylyltransferase (Ec 2.7.7.3) | ATP + H+ + Pantetheine 4-phosphate -> Dephospho-CoA + Diphosphate | cytoplasm | - | coaD | -
DPCOAK: Dephospho Coenzyme A Kinase | ATP + Dephospho-CoA -> ADP + CoA + H+ | cytoplasm | 2.7.1.24 | coaE | -
r0671: (R)-4-Phosphopantothenate:L-Cysteine Ligase Ec:6.3.2.5 | D-4-Phosphopantothenate + CTP + L-cysteine -> N-((R)-4-Phosphopantothenoyl)-L-cysteine + CMP + H+ + Diphosphate | cytoplasm | 6.3.2.5 | HMPREF9431_RS03015 | -